Exchange/demand reaction in Stenotrophomonas maltophilia R551 3
Subsystem of AGORA2 Stenotrophomonas maltophilia R551 3, a genome-scale metabolic model of Stenotrophomonas maltophilia R551 3, version 2.01. It holds 139 reactions and 112 genes.

reaction | equation | compartment | EC | gene rule | PMID
DM_atp_c_: Demand for ATP, Cytosolic | ATP + H2O -> ADP + H+ + phosphate | cytosol | - | - | -
dreplication: DNA replication | -> DNA replication | cytosol | - | SMAL_RS13675 and SMAL_RS00010 and SMAL_RS04435 and unknown gene and SMAL_RS20040 and SMAL_RS06415 and SMAL_RS13670 and SMAL_RS06580 and (SMAL_RS05330 or WP_012510351.1) and SMAL_RS04540 and unknown gene and SMAL_RS18285 and SMAL_RS13140 and SMAL_RS14810 and (WP_012509599.1 or SMAL_RS00005) and (WP_006404690.1 or SMAL_RS00020) and (SMAL_RS01690 or WP_012509841.1) and unknown gene and SMAL_RS07450 and (WP_012512224.1 or SMAL_RS18235) and WP_006382708.1 and (WP_012511546.1 or SMAL_RS13115) and SMAL_RS13155 | -
pbiosynthesis: Protein biosynthesis | -> Protein biosynthesis | cytosol | - | SMAL_RS03820 and SMAL_RS14260 and SMAL_RS08455 and SMAL_RS14715 and SMAL_RS16535 and unknown gene and SMAL_RS14820 and SMAL_RS05940 and SMAL_RS14255 and SMAL_RS03865 and SMAL_RS13170 and SMAL_RS20055 and SMAL_RS05750 and SMAL_RS03905 and SMAL_RS09355 and SMAL_RS20220 and unknown gene and SMAL_RS14890 and SMAL_RS04490 and SMAL_RS01230 and SMAL_RS14270 and SMAL_RS03935 and SMAL_RS03950 and SMAL_RS03860 and SMAL_RS06205 and SMAL_RS14250 and SMAL_RS03965 and SMAL_RS03930 and unknown gene and SMAL_RS03940 and SMAL_RS05755 and SMAL_RS03885 and SMAL_RS03975 and SMAL_RS20580 and SMAL_RS06490 and SMAL_RS13890 and SMAL_RS20060 and SMAL_RS03855 and SMAL_RS14305 and SMAL_RS03895 and (WP_006395830.1 or SMAL_RS18200) and SMAL_RS13185 and SMAL_RS03915 and SMAL_RS13165 and SMAL_RS18850 and SMAL_RS03955 and SMAL_RS03810 and SMAL_RS12905 and SMAL_RS03880 and SMAL_RS03970 and unknown gene and SMAL_RS05925 and SMAL_RS03925 and SMAL_RS03875 and SMAL_RS03920 and SMAL_RS13160 and SMAL_RS03900 and SMAL_RS05780 and SMAL_RS03815 and SMAL_RS05765 and SMAL_RS15925 and SMAL_RS18845 and SMAL_RS03910 and SMAL_RS14245 and SMAL_RS03985 and SMAL_RS07610 and SMAL_RS02725 and SMAL_RS20215 and SMAL_RS03840 and SMAL_RS03870 and SMAL_RS01520 and SMAL_RS03835 and SMAL_RS01420 and SMAL_RS03890 and SMAL_RS03945 and SMAL_RS08985 and SMAL_RS01705 | -
rtranscription: RNA transcription | -> RNA transcription | cytosol | - | SMAL_RS03825 and SMAL_RS03830 and (WP_046983849.1 or SMAL_RS20575) and SMAL_RS03980 and (SMAL_RS18140 or WP_012512211.1) and SMAL_RS14325 and unknown genes and (SMAL_RS15135 or WP_012511808.1) and SMAL_RS05935 and unknown genes and SMAL_RS17355 | -
Boundary reactions, cytosol, leaves the system: 2-(Hydroxymethyl)phenol; 4-Hydroxy-benzyl alcohol; 5-deoxyribose; 5-Methylthio-D-ribose; S-Adenosyl-4-methylthio-2-oxobutanoate; Biotin; 5-Deoxyadenosine; [ThiS protein].
Boundary reactions, extracellular space, both ways: 1,5-Diaminopentane; 2-Hydroxyphenylacetate; 5-Fluorouracil; 5-Methylthioadenosine; 7-Aminoclonazepam; chenodeoxycholate; Acetate; Acetoacetate; N-acetyl-D-glucosamine; 2-Oxoglutarate; D-alanine; L-alanine; 7-Amino Nitrozepam; Arbutin; L-arginine; Arsenobetaine; arsenite; arsenate; N(alpha)-Benzyloxycarbonyl-L-leucine; Butyrate; benzoate; Benzamide; calcium(2+); Cob(I)alamin; Cadmium; cellobiose; Chloramphenicol; Choline; Cholate; Citrate; Chloride; Carbon dioxide; Co2+; Cu2+; Clonazepam; deoxycholic acid; laurate; glycochenodeoxycholate; 1,4-Dihydroxy-2-naphthoyl-CoA; Diacetyl; 5-Fluorocytosine; Fe2+; Fe3+; Folate; D-Fructose; Fumarate; D-Galactose; galactitol; D-Glucosamine; glycolaldehyde; glycocholate; D-glucose; L-glutamate; Glycine; glycine betaine; Glycerol 3-phosphate; proton; Water; Hydrogen sulfide; Hexadecanoate (n-C16:0); Hg2+; L-histidine; Hypoxanthine; potassium; D-lactate; L-lactate; Lactose; L-lysine; L-malate; Maltose; D-Mannose; methanol; D-Methionine; L-methionine; L-methionine-R-sulfoxide; L-Methionine Sulfoxide; magnesium; Mn2+; D-Mannitol; Menaquinone 8; Sodium; Nitrosochloramphenicol; Ammonium; NMN; Nitrite; Nitrate; Nitrazepam, Benzalin, Neozepam; O2; octadecanoate (n-C18:0); Ornithine; oxalate(2-); Lead; L-phenylalanine; Protoheme; hydrogenphosphate; Pimelate; Propionate; Diphosphate; L-proline; Putrescine; Pyruvate; R406; R788 (Fostamatinib); Salicin; D-glucitol; D-serine; L-serine; sulfate; Spermidine; Succinate; Sucrose; Taurine; taurocholate; taurochenodeoxycholate; Taurodeoxycholic acid; Toluene; Trehalose; L-tryptophan; tetradecanoate (n-C14:0); L-tyrosine; Urea; aldehydo-D-xylose; Zinc.
Boundary reactions, cytosol, both ways: Produced biomass; Peptidoglycan polymer (n-1 subunits); Sulfur; Thiocarboxy-[ThiS protein].